One subsystem of AGORA2 Escherichia coli PA28, a genome-scale metabolic model of Escherichia coli PA28, version 2.01: 9 reactions and 8 genes.

- Fe2+ + Protoporphyrin -> 2 proton + Protoheme in the cytosol. Ferrochelatase, Cytosol, encoded by ECPA28_RS22130.
- Farnesyl diphosphate + Water + Protoheme -> Heme O + Diphosphate in the cytosol. Heme O synthase (EC 2.5.1.-), encoded by ECPA28_RS22360.
- L-Glutamate 1-semialdehyde <-> 5-Amino-4-oxopentanoate in the cytosol. glutamate-1-semialdehyde aminotransferase (EC 5.4.3.8), encoded by ECPA28_RS23880.
- 2 5-Amino-4-oxopentanoate -> 2 Water + proton + Porphobilinogen in the cytosol. Porphobilinogen Synthase (EC 4.2.1.24), encoded by ECPA28_RS22655.
- Water + 4 Porphobilinogen -> Hydroxymethylbilane + 4 Ammonium in the cytosol. Hydroxymethylbilane Synthase (EC 2.5.1.61, 4.3.1.8), encoded by ECPA28_RS02755.
- Hydroxymethylbilane -> Water + Uroporphyrinogen III in the cytosol. Uroporphyrinogen-Iii Synthase (EC 4.2.1.75), encoded by ECPA28_RS02760.
- 4 proton + Uroporphyrinogen III -> 4 Carbon dioxide + Coproporphyrinogen III in the cytosol. Uroporphyrinogen Decarboxylase (Uroporphyrinogen Iii) (EC 4.1.1.37), encoded by ECPA28_RS01820.
- Coproporphyrinogen III + 2 proton + O2 -> 2 Carbon dioxide + 2 Water + Protoporphyrinogen IX in the cytosol. Coproporphyrinogen Oxidase (O2 Required) (EC 1.3.3.3), encoded by ECPA28_RS09625.
- UroporphyrinogenI + 4 proton -> 4 Carbon dioxide + Coproporphyrinogen I in the cytosol. uroporphyrinogen decarboxylase (uroporphyrinogen I) (EC 4.1.1.37), encoded by ECPA28_RS01820.

Subsystem: Heme synthesis